ST32125_grampos_2022gapclosed (jeremymchacon/comets_protocols): Propanoate metabolism
Organism: an organism or community that the file does not name
3 reactions and 14 genes.
The model file names no subsystems; reactions are grouped by the subsystem or pathway that their identifiers have in BiGG, VMH, KEGG or MetaCyc, so a group may be only a fragment of its pathway.

reaction | equation | compartment | EC | gene rule | PMID
ACS2: Acetyl-CoA synthase (propionate) | ATP + CoA + Propionate (n-C3:0) → AMP + Propanoyl-CoA + Diphosphate | cytosol | 6.2.1.17 | G_ST2767724738 or ST2767726825 or ST2767730413 | -
PPCOAC: Propionyl-CoA carboxylase | ATP + Bicarbonate + Propanoyl-CoA → ADP + H+ + (S)-Methylmalonyl-CoA + Phosphate | cytosol | 6.4.1.3 | G_ST2767725018 or ST2767725494 or (G_ST2767725210 and ST2767728256) or (G_ST2767726206 and ST2767727620) or (G_ST2767727620 and ST2767727621) or (G_ST2767727621 and ST2767728257) | -
MMTSAO: (S)-Methylmalonate semialdehyde:NAD+ oxidoreductase (CoA-propanoylating) | CoA + NAD+ + (S)-Methylmalonate semialdehyde → CO2 + NADH + Propanoyl-CoA | cytosol | 1.2.1.27 | ST2767728312 | -